One subsystem of Path2Models BMID000000141723, a genome-scale metabolic model of Neisseria gonorrhoeae (strain NCCP11945): 1 reaction and 3 genes.
The model assigns no subsystems; reactions are grouped by the KEGG pathway of their KEGG reaction, so a group may be only a fragment of its pathway. Arrows are two-way because the pipeline did not curate directions.

- H2O + palmitoyl-CoA <=> H(+) + palmitate + CoA in the intracellular. Palmitoyl-CoA hydrolase (EC 3.1.2.2, 3.1.2.22), encoded by NGK_0690 or NGK_0299 or NGK_1402. KEGG R01274.

Subsystem: Fatty acid elongation